Fatty acid elongation in Yersinia pseudotuberculosis serotype IB (strain PB1/+)
Subsystem of Path2Models BMID000000140483, a genome-scale metabolic model of Yersinia pseudotuberculosis serotype IB (strain PB1/+). It holds 25 reactions and 13 genes.
The model assigns no subsystems; reactions are grouped by the KEGG pathway of their KEGG reaction, so a group may be only a fragment of its pathway. Arrows are two-way because the pipeline did not curate directions.

reaction | equation | compartment | EC | gene rule | PMID
butanoyl-CoA:acetyl-CoA C-butanoyltransferase | CoA + 3-oxohexanoyl-CoA ⇌ acetyl-CoA(4-) + butanoyl-CoA | intracellular | 2.3.1.155, 2.3.1.16, 2.3.1.9 | YPTS_0282 or YPTS_2734 | -
Hexanoyl-CoA:acetyl-CoA C-acyltransferase | CoA + 3-oxooctanoyl-CoA ⇌ acetyl-CoA(4-) + hexanoyl-CoA | intracellular | 2.3.1.155, 2.3.1.16, 2.3.1.9 | YPTS_0282 or YPTS_2734 | -
Octanoyl-CoA:acetyl-CoA C-acyltransferase | CoA + 3-oxodecanoyl-CoA ⇌ acetyl-CoA(4-) + octanoyl-CoA(4-) | intracellular | 2.3.1.155, 2.3.1.16, 2.3.1.9 | YPTS_0282 or YPTS_2734 | -
Decanoyl-CoA:acetyl-CoA C-acyltransferase | CoA + 3-oxolauroyl-CoA ⇌ acetyl-CoA(4-) + decanoyl-CoA | intracellular | 2.3.1.155, 2.3.1.16, 2.3.1.9 | YPTS_0282 or YPTS_2734 | -
Lauroyl-CoA:acetyl-CoA C-acyltransferase | CoA + 3-oxotetradecanoyl-CoA ⇌ acetyl-CoA(4-) + lauroyl-CoA(4-) | intracellular | 2.3.1.155, 2.3.1.16, 2.3.1.9 | YPTS_0282 or YPTS_2734 | -
myristoyl-CoA:acetylCoA C-myristoyltransferase | CoA + 3-oxopalmitoyl-CoA(4-) ⇌ acetyl-CoA(4-) + myristoyl-CoA(4-) | intracellular | 2.3.1.155, 2.3.1.16, 2.3.1.9 | YPTS_0282 or YPTS_2734 | -
trans-Tetradec-2-enoyl-CoA reductase | H(+) + NADPH + trans-tetradec-2-enoyl-CoA ⇌ myristoyl-CoA(4-) + NADP(+) | intracellular | 1.3.1.38, 1.3.1.8 | YPTS_0925 | -
hexadecanoyl-CoA:NADP+ trans-2-oxidoreductase | H(+) + (E)-hexadec-2-enoyl-CoA + NADPH ⇌ NADP(+) + palmitoyl-CoA | intracellular | 1.3.1.38, 1.3.1.8 | YPTS_0925 | -
trans-Dodec-2-enoyl-CoA reductase | H(+) + NADPH + trans-dodec-2-enoyl-CoA(4-) ⇌ lauroyl-CoA(4-) + NADP(+) | intracellular | 1.3.1.38, 1.3.1.8 | YPTS_0925 | -
trans-Dec-2-enoyl-CoA reductase | H(+) + trans-dec-2-enoyl-CoA + NADPH ⇌ decanoyl-CoA + NADP(+) | intracellular | 1.3.1.38, 1.3.1.8 | YPTS_0925 | -
trans-Oct-2-enoyl-CoA reductase | H(+) + NADPH + trans-oct-2-enoyl-CoA ⇌ octanoyl-CoA(4-) + NADP(+) | intracellular | 1.3.1.38, 1.3.1.8 | YPTS_0925 | -
trans-Hex-2-enoyl-CoA reductase | H(+) + NADPH + trans-hex-2-enoyl-CoA ⇌ NADP(+) + hexanoyl-CoA | intracellular | 1.3.1.38, 1.3.1.8 | YPTS_0925 | -
Palmitoyl-CoA hydrolase | H2O + palmitoyl-CoA ⇌ H(+) + palmitate + CoA | intracellular | 3.1.2.2, 3.1.2.22 | YPTS_2189 or YPTS_1017 or YPTS_1076 or YPTS_0701 or YPTS_2118 or MetaCyc_GHIH_1345_MONOMER or MetaCyc_GHIH_2313_MONOMER or MetaCyc_GHIH_2780_MONOMER | -
(S)-hydroxyhexanoyl-CoA:NAD+ oxidoreductase | H(+) + NADH(2-) + 3-oxohexanoyl-CoA ⇌ (S)-3-hydroxyhexanoyl-CoA + NAD(+) | intracellular | 1.1.1.211, 1.1.1.35 | YPTS_0283 or YPTS_2733 | -
(S)-Hydroxyhexanoyl-CoA hydro-lyase | H2O + trans-hex-2-enoyl-CoA ⇌ (S)-3-hydroxyhexanoyl-CoA | intracellular | 4.2.1.-, 4.2.1.17, 4.2.1.74 | YPTS_0283 or YPTS_2733 | -
(S)-hydroxyoctanoyl-CoA:NAD+ oxidoreductase | H(+) + NADH(2-) + 3-oxooctanoyl-CoA ⇌ (S)-3-hydroxyoctanoyl-CoA + NAD(+) | intracellular | 1.1.1.211, 1.1.1.35 | YPTS_0283 or YPTS_2733 | -
(S)-Hydroxyoctanoyl-CoA hydro-lyase | H2O + trans-oct-2-enoyl-CoA ⇌ (S)-3-hydroxyoctanoyl-CoA | intracellular | 4.2.1.17, 4.2.1.74 | YPTS_0283 or YPTS_2733 | -
(S)-hydroxydecanoyl-CoA:NAD+ oxidoreductase | H(+) + NADH(2-) + 3-oxodecanoyl-CoA ⇌ (S)-3-hydroxydecanoyl-CoA + NAD(+) | intracellular | 1.1.1.211, 1.1.1.35 | YPTS_0283 or YPTS_2733 | -
(S)-Hydroxydecanoyl-CoA hydro-lyase | H2O + trans-dec-2-enoyl-CoA ⇌ (S)-3-hydroxydecanoyl-CoA | intracellular | 4.2.1.17, 4.2.1.74 | YPTS_0283 or YPTS_2733 | -
(S)-3-hydroxydodecanoyl-CoA:NAD+ oxidoreductase | H(+) + NADH(2-) + 3-oxolauroyl-CoA ⇌ (S)-3-hydroxylauroyl-CoA + NAD(+) | intracellular | 1.1.1.211, 1.1.1.35 | YPTS_0283 or YPTS_2733 | -
(S)-3-Hydroxydodecanoyl-CoA hydro-lyase | H2O + trans-dodec-2-enoyl-CoA(4-) ⇌ (S)-3-hydroxylauroyl-CoA | intracellular | 4.2.1.17, 4.2.1.74 | YPTS_0283 or YPTS_2733 | -
(S)-3-Hydroxytetradecanoyl-CoA:NAD+ oxidoreductase | H(+) + NADH(2-) + 3-oxotetradecanoyl-CoA ⇌ (S)-3-hydroxytetradecanoyl-CoA + NAD(+) | intracellular | 1.1.1.211, 1.1.1.35 | YPTS_0283 or YPTS_2733 | -
(S)-3-Hydroxytetradecanoyl-CoA hydro-lyase | H2O + trans-tetradec-2-enoyl-CoA ⇌ (S)-3-hydroxytetradecanoyl-CoA | intracellular | 4.2.1.17, 4.2.1.74 | YPTS_0283 or YPTS_2733 | -
(S)-3-Hydroxyhexadecanoyl-CoA:NAD+ oxidoreductase | H(+) + NADH(2-) + 3-oxopalmitoyl-CoA(4-) ⇌ NAD(+) + (S)-3-hydroxypalmitoyl-CoA | intracellular | 1.1.1.211, 1.1.1.35 | YPTS_0283 or YPTS_2733 | -
(S)-3-Hydroxyhexadecanoyl-CoA hydro-lyase | H2O + (E)-hexadec-2-enoyl-CoA ⇌ (S)-3-hydroxypalmitoyl-CoA | intracellular | 4.2.1.17, 4.2.1.74 | YPTS_0283 or YPTS_2733 | -

Genes: YPTS_0282, YPTS_2734, YPTS_0283, YPTS_2733, YPTS_2189, YPTS_1017, YPTS_1076, YPTS_0701, YPTS_2118, MetaCyc_GHIH_1345_MONOMER, MetaCyc_GHIH_2313_MONOMER, MetaCyc_GHIH_2780_MONOMER, YPTS_0925